Reactions with no subsystem in Homo sapiens (part 1 of 6)
Subsystem of ecModel (SysBioChalmers/EnzymeConstrained_humanModels), a genome-scale metabolic model of Homo sapiens. It holds 2687 reactions and 2687 genes.

- => prot_A0A087WXM9 in the extracellular. prot_A0A087WXM9_exchange, encoded by MEIKIN.
- => prot_A1KZ92 in the extracellular. prot_A1KZ92_exchange, encoded by PXDNL.
- => prot_A1L3X0 in the extracellular. prot_A1L3X0_exchange, encoded by ELOVL7.
- => prot_A1Z1Q3 in the extracellular. prot_A1Z1Q3_exchange, encoded by MACROD2.
- => prot_A2A3K4 in the extracellular. prot_A2A3K4_exchange, encoded by PTPDC1.
- => prot_A2RTX5 in the extracellular. prot_A2RTX5_exchange, encoded by TARS3.
- => prot_A2RU49 in the extracellular. prot_A2RU49_exchange, encoded by HYKK.
- => prot_A5YM72 in the extracellular. prot_A5YM72_exchange, encoded by CARNS1.
- => prot_A6NFH5 in the extracellular. prot_A6NFH5_exchange, encoded by FABP12.
- => prot_A6NG13 in the extracellular. prot_A6NG13_exchange, encoded by MGAT4D.
- => prot_A6NK58 in the extracellular. prot_A6NK58_exchange, encoded by LIPT2.
- => prot_A6NKP2 in the extracellular. prot_A6NKP2_exchange, encoded by SDR42E2.
- => prot_B0YJ81 in the extracellular. prot_B0YJ81_exchange, encoded by HACD1.
- => prot_C9J202 in the extracellular. prot_C9J202_exchange, encoded by ALG1L2.
- => prot_C9JRZ8 in the extracellular. prot_C9JRZ8_exchange, encoded by AKR1B15.
- => prot_O00116 in the extracellular. prot_O00116_exchange, encoded by AGPS.
- => prot_O00141 in the extracellular. prot_O00141_exchange, encoded by SGK1.
- => prot_O00142 in the extracellular. prot_O00142_exchange, encoded by TK2.
- => prot_O00154 in the extracellular. prot_O00154_exchange, encoded by ACOT7.
- => prot_O00167 in the extracellular. prot_O00167_exchange, encoded by EYA2.
- => prot_O00204 in the extracellular. prot_O00204_exchange, encoded by SULT2B1.
- => prot_O00217 in the extracellular. prot_O00217_exchange, encoded by NDUFS8.
- => prot_O00219 in the extracellular. prot_O00219_exchange, encoded by HAS3.
- => prot_O00238 in the extracellular. prot_O00238_exchange, encoded by BMPR1B.
- => prot_O00311 in the extracellular. prot_O00311_exchange, encoded by CDC7.
- => prot_O00329 in the extracellular. prot_O00329_exchange, encoded by PIK3CD.
- => prot_O00330 in the extracellular. prot_O00330_exchange, encoded by PDHX.
- => prot_O00338 in the extracellular. prot_O00338_exchange, encoded by SULT1C2.
- => prot_O00400 in the extracellular. prot_O00400_exchange, encoded by SLC33A1.
- => prot_O00408 in the extracellular. prot_O00408_exchange, encoded by PDE2A.
- => prot_O00411 in the extracellular. prot_O00411_exchange, encoded by POLRMT.
- => prot_O00429 in the extracellular. prot_O00429_exchange, encoded by DNM1L.
- => prot_O00443 in the extracellular. prot_O00443_exchange, encoded by PIK3C2A.
- => prot_O00444 in the extracellular. prot_O00444_exchange, encoded by PLK4.
- => prot_O00459 in the extracellular. prot_O00459_exchange, encoded by PIK3R2.
- => prot_O00462 in the extracellular. prot_O00462_exchange, encoded by MANBA.
- => prot_O00469 in the extracellular. prot_O00469_exchange, encoded by PLOD2.
- => prot_O00483 in the extracellular. prot_O00483_exchange, encoded by COXFA4.
- => prot_O00506 in the extracellular. prot_O00506_exchange, encoded by STK25.
- => prot_O00519 in the extracellular. prot_O00519_exchange, encoded by FAAH.
- => prot_O00743 in the extracellular. prot_O00743_exchange, encoded by PPP6C.
- => prot_O00746 in the extracellular. prot_O00746_exchange, encoded by NME4.
- => prot_O00748 in the extracellular. prot_O00748_exchange, encoded by CES2.
- => prot_O00750 in the extracellular. prot_O00750_exchange, encoded by PIK3C2B.
- => prot_O00754 in the extracellular. prot_O00754_exchange, encoded by MAN2B1.
- => prot_O00757 in the extracellular. prot_O00757_exchange, encoded by FBP2.
- => prot_O00763 in the extracellular. prot_O00763_exchange, encoded by ACACB.
- => prot_O00764 in the extracellular. prot_O00764_exchange, encoded by PDXK.
- => prot_O00767 in the extracellular. prot_O00767_exchange, encoded by SCD.
- => prot_O14494 in the extracellular. prot_O14494_exchange, encoded by PLPP1.
- => prot_O14495 in the extracellular. prot_O14495_exchange, encoded by PLPP3.
- => prot_O14521 in the extracellular. prot_O14521_exchange, encoded by SDHD.
- => prot_O14522 in the extracellular. prot_O14522_exchange, encoded by PTPRT.
- => prot_O14556 in the extracellular. prot_O14556_exchange, encoded by GAPDHS.
- => prot_O14561 in the extracellular. prot_O14561_exchange, encoded by NDUFAB1.
- => prot_O14578 in the extracellular. prot_O14578_exchange, encoded by CIT.
- => prot_O14595 in the extracellular. prot_O14595_exchange, encoded by CTDSP2.
- => prot_O14638 in the extracellular. prot_O14638_exchange, encoded by ENPP3.
- => prot_O14684 in the extracellular. prot_O14684_exchange, encoded by PTGES.
- => prot_O14686 in the extracellular. prot_O14686_exchange, encoded by KMT2D.
- => prot_O14717 in the extracellular. prot_O14717_exchange, encoded by TRDMT1.
- => prot_O14730 in the extracellular. prot_O14730_exchange, encoded by RIOK3.
- => prot_O14732 in the extracellular. prot_O14732_exchange, encoded by IMPA2.
- => prot_O14733 in the extracellular. prot_O14733_exchange, encoded by MAP2K7.
- => prot_O14734 in the extracellular. prot_O14734_exchange, encoded by ACOT8.
- => prot_O14735 in the extracellular. prot_O14735_exchange, encoded by CDIPT.
- => prot_O14756 in the extracellular. prot_O14756_exchange, encoded by HSD17B6.
- => prot_O14757 in the extracellular. prot_O14757_exchange, encoded by CHEK1.
- => prot_O14772 in the extracellular. prot_O14772_exchange, encoded by FPGT.
- => prot_O14773 in the extracellular. prot_O14773_exchange, encoded by TPP1.
- => prot_O14792 in the extracellular. prot_O14792_exchange, encoded by HS3ST1.
- => prot_O14802 in the extracellular. prot_O14802_exchange, encoded by POLR3A.
- => prot_O14829 in the extracellular. prot_O14829_exchange, encoded by PPEF1.
- => prot_O14830 in the extracellular. prot_O14830_exchange, encoded by PPEF2.
- => prot_O14832 in the extracellular. prot_O14832_exchange, encoded by PHYH.
- => prot_O14841 in the extracellular. prot_O14841_exchange, encoded by OPLAH.
- => prot_O14880 in the extracellular. prot_O14880_exchange, encoded by MGST3.
- => prot_O14920 in the extracellular. prot_O14920_exchange, encoded by IKBKB.
- => prot_O14936 in the extracellular. prot_O14936_exchange, encoded by CASK.
- => prot_O14939 in the extracellular. prot_O14939_exchange, encoded by PLD2.
- => prot_O14949 in the extracellular. prot_O14949_exchange, encoded by UQCRQ.
- => prot_O14957 in the extracellular. prot_O14957_exchange, encoded by UQCR11.
- => prot_O14965 in the extracellular. prot_O14965_exchange, encoded by AURKA.
- => prot_O14975 in the extracellular. prot_O14975_exchange, encoded by SLC27A2.
- => prot_O14976 in the extracellular. prot_O14976_exchange, encoded by GAK.
- => prot_O14983 in the extracellular. prot_O14983_exchange, encoded by ATP2A1.
- => prot_O14986 in the extracellular. prot_O14986_exchange, encoded by PIP5K1B.
- => prot_O15021 in the extracellular. prot_O15021_exchange, encoded by MAST4.
- => prot_O15047 in the extracellular. prot_O15047_exchange, encoded by SETD1A.
- => prot_O15056 in the extracellular. prot_O15056_exchange, encoded by SYNJ2.
- => prot_O15067 in the extracellular. prot_O15067_exchange, encoded by PFAS.
- => prot_O15075 in the extracellular. prot_O15075_exchange, encoded by DCLK1.
- => prot_O15111 in the extracellular. prot_O15111_exchange, encoded by CHUK.
- => prot_O15120 in the extracellular. prot_O15120_exchange, encoded by AGPAT2.
- => prot_O15121 in the extracellular. prot_O15121_exchange, encoded by DEGS1.
- => prot_O15146 in the extracellular. prot_O15146_exchange, encoded by MUSK.
- => prot_O15160 in the extracellular. prot_O15160_exchange, encoded by POLR1C.
- => prot_O15194 in the extracellular. prot_O15194_exchange, encoded by CTDSPL.
- => prot_O15217 in the extracellular. prot_O15217_exchange, encoded by GSTA4.
- => prot_O15228 in the extracellular. prot_O15228_exchange, encoded by GNPAT.
- => prot_O15229 in the extracellular. prot_O15229_exchange, encoded by KMO.
- => prot_O15239 in the extracellular. prot_O15239_exchange, encoded by NDUFA1.
- => prot_O15254 in the extracellular. prot_O15254_exchange, encoded by ACOX3.
- => prot_O15264 in the extracellular. prot_O15264_exchange, encoded by MAPK13.
- => prot_O15269 in the extracellular. prot_O15269_exchange, encoded by SPTLC1.
- => prot_O15270 in the extracellular. prot_O15270_exchange, encoded by SPTLC2.
- => prot_O15294 in the extracellular. prot_O15294_exchange, encoded by OGT.
- => prot_O15296 in the extracellular. prot_O15296_exchange, encoded by ALOX15B.
- => prot_O15297 in the extracellular. prot_O15297_exchange, encoded by PPM1D.
- => prot_O15305 in the extracellular. prot_O15305_exchange, encoded by ENSG00000140650.
- => prot_O15318 in the extracellular. prot_O15318_exchange, encoded by POLR3G.
- => prot_O15327 in the extracellular. prot_O15327_exchange, encoded by INPP4B.
- => prot_O15342 in the extracellular. prot_O15342_exchange, encoded by ATP6V0E1.
- => prot_O15355 in the extracellular. prot_O15355_exchange, encoded by PPM1G.
- => prot_O15357 in the extracellular. prot_O15357_exchange, encoded by INPPL1.
- => prot_O15382 in the extracellular. prot_O15382_exchange, encoded by BCAT2.
- => prot_O15439 in the extracellular. prot_O15439_exchange, encoded by ABCC4.
- => prot_O15440 in the extracellular. prot_O15440_exchange, encoded by ABCC5.
- => prot_O15460 in the extracellular. prot_O15460_exchange, encoded by P4HA2.
- => prot_O15466 in the extracellular. prot_O15466_exchange, encoded by ST8SIA5.
- => prot_O15488 in the extracellular. prot_O15488_exchange, encoded by GYG2.
- => prot_O15496 in the extracellular. prot_O15496_exchange, encoded by PLA2G10.
- => prot_O15498 in the extracellular. prot_O15498_exchange, encoded by YKT6.
- => prot_O15504 in the extracellular. prot_O15504_exchange, encoded by NUP42.
- => prot_O15514 in the extracellular. prot_O15514_exchange, encoded by POLR2D.
- => prot_O15528 in the extracellular. prot_O15528_exchange, encoded by CYP27B1.
- => prot_O15530 in the extracellular. prot_O15530_exchange, encoded by PDPK1.
- => prot_O15540 in the extracellular. prot_O15540_exchange, encoded by FABP7.
- => prot_O43172 in the extracellular. prot_O43172_exchange, encoded by PRPF4.
- => prot_O43174 in the extracellular. prot_O43174_exchange, encoded by CYP26A1.
- => prot_O43175 in the extracellular. prot_O43175_exchange, encoded by PHGDH.
- => prot_O43181 in the extracellular. prot_O43181_exchange, encoded by NDUFS4.
- => prot_O43187 in the extracellular. prot_O43187_exchange, encoded by IRAK2.
- => prot_O43252 in the extracellular. prot_O43252_exchange, encoded by PAPSS1.
- => prot_O43272 in the extracellular. prot_O43272_exchange, encoded by PRODH.
- => prot_O43280 in the extracellular. prot_O43280_exchange, encoded by TREH.
- => prot_O43283 in the extracellular. prot_O43283_exchange, encoded by MAP3K13.
- => prot_O43286 in the extracellular. prot_O43286_exchange, encoded by B4GALT5.
- => prot_O43292 in the extracellular. prot_O43292_exchange, encoded by GPAA1.
- => prot_O43293 in the extracellular. prot_O43293_exchange, encoded by DAPK3.
- => prot_O43306 in the extracellular. prot_O43306_exchange, encoded by ADCY6.
- => prot_O43314 in the extracellular. prot_O43314_exchange, encoded by PPIP5K2.
- => prot_O43318 in the extracellular. prot_O43318_exchange, encoded by MAP3K7.
- => prot_O43353 in the extracellular. prot_O43353_exchange, encoded by RIPK2.
- => prot_O43426 in the extracellular. prot_O43426_exchange, encoded by SYNJ1.
- => prot_O43451 in the extracellular. prot_O43451_exchange, encoded by MGAM.
- => prot_O43463 in the extracellular. prot_O43463_exchange, encoded by SUV39H1.
- => prot_O43488 in the extracellular. prot_O43488_exchange, encoded by AKR7A2.
- => prot_O43505 in the extracellular. prot_O43505_exchange, encoded by B4GAT1.
- => prot_O43520 in the extracellular. prot_O43520_exchange, encoded by ATP8B1.
- => prot_O43529 in the extracellular. prot_O43529_exchange, encoded by CHST10.
- => prot_O43570 in the extracellular. prot_O43570_exchange, encoded by CA12.
- => prot_O43674 in the extracellular. prot_O43674_exchange, encoded by NDUFB5.
- => prot_O43676 in the extracellular. prot_O43676_exchange, encoded by NDUFB3.
- => prot_O43677 in the extracellular. prot_O43677_exchange, encoded by NDUFC1.
- => prot_O43678 in the extracellular. prot_O43678_exchange, encoded by NDUFA2.
- => prot_O43683 in the extracellular. prot_O43683_exchange, encoded by BUB1.
- => prot_O43688 in the extracellular. prot_O43688_exchange, encoded by PLPP2.
- => prot_O43704 in the extracellular. prot_O43704_exchange, encoded by SULT1B1.
- => prot_O43708 in the extracellular. prot_O43708_exchange, encoded by GSTZ1.
- => prot_O43741 in the extracellular. prot_O43741_exchange, encoded by PRKAB2.
- => prot_O43747 in the extracellular. prot_O43747_exchange, encoded by AP1G1.
- => prot_O43766 in the extracellular. prot_O43766_exchange, encoded by LIAS.
- => prot_O43776 in the extracellular. prot_O43776_exchange, encoded by NARS1.
- => prot_O43781 in the extracellular. prot_O43781_exchange, encoded by DYRK3.
- => prot_O43820 in the extracellular. prot_O43820_exchange, encoded by HYAL3.
- => prot_O43822 in the extracellular. prot_O43822_exchange, encoded by CFAP410.
- => prot_O43825 in the extracellular. prot_O43825_exchange, encoded by B3GALT2.
- => prot_O43837 in the extracellular. prot_O43837_exchange, encoded by IDH3B.
- => prot_O43865 in the extracellular. prot_O43865_exchange, encoded by AHCYL1.
- => prot_O43909 in the extracellular. prot_O43909_exchange, encoded by EXTL3.
- => prot_O43916 in the extracellular. prot_O43916_exchange, encoded by CHST1.
- => prot_O43920 in the extracellular. prot_O43920_exchange, encoded by NDUFS5.
- => prot_O43924 in the extracellular. prot_O43924_exchange, encoded by PDE6D.
- => prot_O60218 in the extracellular. prot_O60218_exchange, encoded by AKR1B10.
- => prot_O60229 in the extracellular. prot_O60229_exchange, encoded by KALRN.
- => prot_O60240 in the extracellular. prot_O60240_exchange, encoded by PLIN1.
- => prot_O60243 in the extracellular. prot_O60243_exchange, encoded by HS6ST1.
- => prot_O60266 in the extracellular. prot_O60266_exchange, encoded by ADCY3.
- => prot_O60285 in the extracellular. prot_O60285_exchange, encoded by NUAK1.
- => prot_O60307 in the extracellular. prot_O60307_exchange, encoded by MAST3.
- => prot_O60312 in the extracellular. prot_O60312_exchange, encoded by ATP10A.
- => prot_O60331 in the extracellular. prot_O60331_exchange, encoded by PIP5K1C.
- => prot_O60346 in the extracellular. prot_O60346_exchange, encoded by PHLPP1.
- => prot_O60427 in the extracellular. prot_O60427_exchange, encoded by FADS1.
- => prot_O60476 in the extracellular. prot_O60476_exchange, encoded by MAN1A2.
- => prot_O60488 in the extracellular. prot_O60488_exchange, encoded by ACSL4.
- => prot_O60494 in the extracellular. prot_O60494_exchange, encoded by CUBN.
- => prot_O60503 in the extracellular. prot_O60503_exchange, encoded by ADCY9.
- => prot_O60512 in the extracellular. prot_O60512_exchange, encoded by B4GALT3.
- => prot_O60513 in the extracellular. prot_O60513_exchange, encoded by B4GALT4.
- => prot_O60543 in the extracellular. prot_O60543_exchange, encoded by CIDEA.
- => prot_O60547 in the extracellular. prot_O60547_exchange, encoded by GMDS.
- => prot_O60566 in the extracellular. prot_O60566_exchange, encoded by BUB1B.
- => prot_O60568 in the extracellular. prot_O60568_exchange, encoded by PLOD3.
- => prot_O60656 in the extracellular. prot_O60656_exchange, encoded by UGT1A9.
- => prot_O60658 in the extracellular. prot_O60658_exchange, encoded by PDE8A.
- => prot_O60671 in the extracellular. prot_O60671_exchange, encoded by RAD1.
- => prot_O60673 in the extracellular. prot_O60673_exchange, encoded by REV3L.
- => prot_O60674 in the extracellular. prot_O60674_exchange, encoded by JAK2.
- => prot_O60701 in the extracellular. prot_O60701_exchange, encoded by UGDH.
- => prot_O60725 in the extracellular. prot_O60725_exchange, encoded by ICMT.
- => prot_O60729 in the extracellular. prot_O60729_exchange, encoded by CDC14B.
- => prot_O60733 in the extracellular. prot_O60733_exchange, encoded by PLA2G6.
- => prot_O60760 in the extracellular. prot_O60760_exchange, encoded by HPGDS.
- => prot_O60762 in the extracellular. prot_O60762_exchange, encoded by DPM1.
- => prot_O60825 in the extracellular. prot_O60825_exchange, encoded by PFKFB2.
- => prot_O60906 in the extracellular. prot_O60906_exchange, encoded by SMPD2.
- => prot_O60909 in the extracellular. prot_O60909_exchange, encoded by B4GALT2.
- => prot_O60911 in the extracellular. prot_O60911_exchange, encoded by CTSV.
- => prot_O75038 in the extracellular. prot_O75038_exchange, encoded by PLCH2.
- => prot_O75061 in the extracellular. prot_O75061_exchange, encoded by DNAJC6.
- => prot_O75063 in the extracellular. prot_O75063_exchange, encoded by FAM20B.
- => prot_O75106 in the extracellular. prot_O75106_exchange, encoded by AOC2.
- => prot_O75116 in the extracellular. prot_O75116_exchange, encoded by ROCK2.
- => prot_O75147 in the extracellular. prot_O75147_exchange, encoded by OBSL1.
- => prot_O75185 in the extracellular. prot_O75185_exchange, encoded by ATP2C2.
- => prot_O75191 in the extracellular. prot_O75191_exchange, encoded by XYLB.
- => prot_O75192 in the extracellular. prot_O75192_exchange, encoded by PEX11A.
- => prot_O75223 in the extracellular. prot_O75223_exchange, encoded by GGCT.
- => prot_O75251 in the extracellular. prot_O75251_exchange, encoded by NDUFS7.
- => prot_O75306 in the extracellular. prot_O75306_exchange, encoded by NDUFS2.
- => prot_O75310 in the extracellular. prot_O75310_exchange, encoded by UGT2B11.
- => prot_O75319 in the extracellular. prot_O75319_exchange, encoded by DUSP11.
- => prot_O75342 in the extracellular. prot_O75342_exchange, encoded by ALOX12B.
- => prot_O75348 in the extracellular. prot_O75348_exchange, encoded by ATP6V1G1.
- => prot_O75354 in the extracellular. prot_O75354_exchange, encoded by ENTPD6.
- => prot_O75355 in the extracellular. prot_O75355_exchange, encoded by ENTPD3.
- => prot_O75356 in the extracellular. prot_O75356_exchange, encoded by ENTPD5.
- => prot_O75365 in the extracellular. prot_O75365_exchange, encoded by PTP4A3.
- => prot_O75380 in the extracellular. prot_O75380_exchange, encoded by NDUFS6.
- => prot_O75385 in the extracellular. prot_O75385_exchange, encoded by ULK1.
- => prot_O75390 in the extracellular. prot_O75390_exchange, encoded by CS.
- => prot_O75414 in the extracellular. prot_O75414_exchange, encoded by NME6.
- => prot_O75417 in the extracellular. prot_O75417_exchange, encoded by POLQ.
- => prot_O75438 in the extracellular. prot_O75438_exchange, encoded by NDUFB1.
- => prot_O75452 in the extracellular. prot_O75452_exchange, encoded by RDH16.
- => prot_O75460 in the extracellular. prot_O75460_exchange, encoded by ERN1.
- => prot_O75489 in the extracellular. prot_O75489_exchange, encoded by NDUFS3.
- => prot_O75509 in the extracellular. prot_O75509_exchange, encoded by TNFRSF21.
- => prot_O75521 in the extracellular. prot_O75521_exchange, encoded by ECI2.
- => prot_O75575 in the extracellular. prot_O75575_exchange, encoded by CRCP.
- => prot_O75582 in the extracellular. prot_O75582_exchange, encoded by RPS6KA5.
- => prot_O75600 in the extracellular. prot_O75600_exchange, encoded by GCAT.
- => prot_O75608 in the extracellular. prot_O75608_exchange, encoded by LYPLA1.
- => prot_O75610 in the extracellular. prot_O75610_exchange, encoded by LEFTY1.
- => prot_O75676 in the extracellular. prot_O75676_exchange, encoded by RPS6KA4.
- => prot_O75688 in the extracellular. prot_O75688_exchange, encoded by PPM1B.
- => prot_O75694 in the extracellular. prot_O75694_exchange, encoded by NUP155.
- => prot_O75715 in the extracellular. prot_O75715_exchange, encoded by GPX5.
- => prot_O75716 in the extracellular. prot_O75716_exchange, encoded by STK16.
- => prot_O75747 in the extracellular. prot_O75747_exchange, encoded by PIK3C2G.
- => prot_O75752 in the extracellular. prot_O75752_exchange, encoded by B3GALNT1.
- => prot_O75795 in the extracellular. prot_O75795_exchange, encoded by UGT2B17.
- => prot_O75828 in the extracellular. prot_O75828_exchange, encoded by CBR3.
- => prot_O75844 in the extracellular. prot_O75844_exchange, encoded by ZMPSTE24.
- => prot_O75845 in the extracellular. prot_O75845_exchange, encoded by SC5D.
- => prot_O75874 in the extracellular. prot_O75874_exchange, encoded by IDH1.
- => prot_O75881 in the extracellular. prot_O75881_exchange, encoded by CYP7B1.
- => prot_O75891 in the extracellular. prot_O75891_exchange, encoded by ALDH1L1.
- => prot_O75897 in the extracellular. prot_O75897_exchange, encoded by SULT1C4.
- => prot_O75907 in the extracellular. prot_O75907_exchange, encoded by DGAT1.
- => prot_O75908 in the extracellular. prot_O75908_exchange, encoded by SOAT2.
- => prot_O75911 in the extracellular. prot_O75911_exchange, encoded by DHRS3.
- => prot_O75912 in the extracellular. prot_O75912_exchange, encoded by DGKI.
- => prot_O75914 in the extracellular. prot_O75914_exchange, encoded by PAK3.
- => prot_O75936 in the extracellular. prot_O75936_exchange, encoded by BBOX1.
- => prot_O75947 in the extracellular. prot_O75947_exchange, encoded by ATP5PD.
- => prot_O75962 in the extracellular. prot_O75962_exchange, encoded by TRIO.
- => prot_O75964 in the extracellular. prot_O75964_exchange, encoded by ATP5MG.
- => prot_O76039 in the extracellular. prot_O76039_exchange, encoded by CDKL5.
- => prot_O76062 in the extracellular. prot_O76062_exchange, encoded by TM7SF2.
- => prot_O76074 in the extracellular. prot_O76074_exchange, encoded by PDE5A.
- => prot_O76082 in the extracellular. prot_O76082_exchange, encoded by SLC22A5.
- => prot_O76083 in the extracellular. prot_O76083_exchange, encoded by PDE9A.
- => prot_O94759 in the extracellular. prot_O94759_exchange, encoded by TRPM2.
- => prot_O94766 in the extracellular. prot_O94766_exchange, encoded by B3GAT3.
- => prot_O94768 in the extracellular. prot_O94768_exchange, encoded by STK17B.
- => prot_O94777 in the extracellular. prot_O94777_exchange, encoded by DPM2.
- => prot_O94788 in the extracellular. prot_O94788_exchange, encoded by ALDH1A2.
- => prot_O94804 in the extracellular. prot_O94804_exchange, encoded by STK10.
- => prot_O94806 in the extracellular. prot_O94806_exchange, encoded by PRKD3.
- => prot_O94808 in the extracellular. prot_O94808_exchange, encoded by GFPT2.
- => prot_O94921 in the extracellular. prot_O94921_exchange, encoded by CDK14.
- => prot_O94923 in the extracellular. prot_O94923_exchange, encoded by GLCE.
- => prot_O94925 in the extracellular. prot_O94925_exchange, encoded by GLS.
- => prot_O95045 in the extracellular. prot_O95045_exchange, encoded by UPP2.
- => prot_O95050 in the extracellular. prot_O95050_exchange, encoded by INMT.
- => prot_O95059 in the extracellular. prot_O95059_exchange, encoded by RPP14.
- => prot_O95139 in the extracellular. prot_O95139_exchange, encoded by NDUFB6.
- => prot_O95154 in the extracellular. prot_O95154_exchange, encoded by AKR7A3.
- => prot_O95167 in the extracellular. prot_O95167_exchange, encoded by NDUFA3.
- => prot_O95168 in the extracellular. prot_O95168_exchange, encoded by NDUFB4.
- => prot_O95169 in the extracellular. prot_O95169_exchange, encoded by NDUFB8.
- => prot_O95178 in the extracellular. prot_O95178_exchange, encoded by NDUFB2.
- => prot_O95237 in the extracellular. prot_O95237_exchange, encoded by LRAT.
- => prot_O95263 in the extracellular. prot_O95263_exchange, encoded by PDE8B.
- => prot_O95278 in the extracellular. prot_O95278_exchange, encoded by EPM2A.
- => prot_O95292 in the extracellular. prot_O95292_exchange, encoded by VAPB.
- => prot_O95298 in the extracellular. prot_O95298_exchange, encoded by NDUFC2.
- => prot_O95299 in the extracellular. prot_O95299_exchange, encoded by NDUFA10.
- => prot_O95336 in the extracellular. prot_O95336_exchange, encoded by PGLS.
- => prot_O95340 in the extracellular. prot_O95340_exchange, encoded by PAPSS2.
- => prot_O95363 in the extracellular. prot_O95363_exchange, encoded by FARS2.
- => prot_O95372 in the extracellular. prot_O95372_exchange, encoded by LYPLA2.
- => prot_O95382 in the extracellular. prot_O95382_exchange, encoded by MAP3K6.
- => prot_O95394 in the extracellular. prot_O95394_exchange, encoded by PGM3.
- => prot_O95395 in the extracellular. prot_O95395_exchange, encoded by GCNT3.
- => prot_O95427 in the extracellular. prot_O95427_exchange, encoded by PIGN.
- => prot_O95455 in the extracellular. prot_O95455_exchange, encoded by TGDS.
- => prot_O95470 in the extracellular. prot_O95470_exchange, encoded by SGPL1.
- => prot_O95477 in the extracellular. prot_O95477_exchange, encoded by ABCA1.
- => prot_O95479 in the extracellular. prot_O95479_exchange, encoded by H6PD.
- => prot_O95497 in the extracellular. prot_O95497_exchange, encoded by VNN1.
- => prot_O95498 in the extracellular. prot_O95498_exchange, encoded by VNN2.
- => prot_O95544 in the extracellular. prot_O95544_exchange, encoded by NADK.
- => prot_O95573 in the extracellular. prot_O95573_exchange, encoded by ACSL3.
- => prot_O95602 in the extracellular. prot_O95602_exchange, encoded by POLR1A.
- => prot_O95622 in the extracellular. prot_O95622_exchange, encoded by ADCY5.
- => prot_O95670 in the extracellular. prot_O95670_exchange, encoded by ATP6V1G2.
- => prot_O95674 in the extracellular. prot_O95674_exchange, encoded by CDS2.
- => prot_O95677 in the extracellular. prot_O95677_exchange, encoded by EYA4.
- => prot_O95747 in the extracellular. prot_O95747_exchange, encoded by OXSR1.
- => prot_O95749 in the extracellular. prot_O95749_exchange, encoded by GGPS1.
- => prot_O95803 in the extracellular. prot_O95803_exchange, encoded by NDST3.
- => prot_O95819 in the extracellular. prot_O95819_exchange, encoded by MAP4K4.
- => prot_O95822 in the extracellular. prot_O95822_exchange, encoded by MLYCD.
- => prot_O95835 in the extracellular. prot_O95835_exchange, encoded by LATS1.
- => prot_O95848 in the extracellular. prot_O95848_exchange, encoded by NUDT14.
- => prot_O95861 in the extracellular. prot_O95861_exchange, encoded by BPNT1.
- => prot_O95864 in the extracellular. prot_O95864_exchange, encoded by FADS2.
- => prot_O95954 in the extracellular. prot_O95954_exchange, encoded by FTCD.
- => prot_O95989 in the extracellular. prot_O95989_exchange, encoded by NUDT3.
- => prot_O95992 in the extracellular. prot_O95992_exchange, encoded by CH25H.
- => prot_O95998 in the extracellular. prot_O95998_exchange, encoded by IL18BP.
- => prot_O96000 in the extracellular. prot_O96000_exchange, encoded by NDUFB10.
- => prot_O96007 in the extracellular. prot_O96007_exchange, encoded by MOCS2.
- => prot_O96009 in the extracellular. prot_O96009_exchange, encoded by NAPSA.
- => prot_O96013 in the extracellular. prot_O96013_exchange, encoded by PAK4.
- => prot_O96017 in the extracellular. prot_O96017_exchange, encoded by CHEK2.
- => prot_O96024 in the extracellular. prot_O96024_exchange, encoded by B3GALT4.
- => prot_O96028 in the extracellular. prot_O96028_exchange, encoded by NSD2.
- => prot_P00325 in the extracellular. prot_P00325_exchange, encoded by ADH1B.
- => prot_P00326 in the extracellular. prot_P00326_exchange, encoded by ADH1C.
- => prot_P00338 in the extracellular. prot_P00338_exchange, encoded by LDHA.
- => prot_P00352 in the extracellular. prot_P00352_exchange, encoded by ALDH1A1.
- => prot_P00367 in the extracellular. prot_P00367_exchange, encoded by GLUD1.
- => prot_P00374 in the extracellular. prot_P00374_exchange, encoded by DHFR.
- => prot_P00387 in the extracellular. prot_P00387_exchange, encoded by CYB5R3.
- => prot_P00390 in the extracellular. prot_P00390_exchange, encoded by GSR.
- => prot_P00439 in the extracellular. prot_P00439_exchange, encoded by PAH.
- => prot_P00441 in the extracellular. prot_P00441_exchange, encoded by SOD1.
- => prot_P00450 in the extracellular. prot_P00450_exchange, encoded by CP.
- => prot_P00480 in the extracellular. prot_P00480_exchange, encoded by OTC.
- => prot_P00491 in the extracellular. prot_P00491_exchange, encoded by PNP.
- => prot_P00492 in the extracellular. prot_P00492_exchange, encoded by HPRT1.
- => prot_P00505 in the extracellular. prot_P00505_exchange, encoded by GOT2.
- => prot_P00519 in the extracellular. prot_P00519_exchange, encoded by ABL1.
- => prot_P00533 in the extracellular. prot_P00533_exchange, encoded by EGFR.
- => prot_P00540 in the extracellular. prot_P00540_exchange, encoded by MOS.
- => prot_P00558 in the extracellular. prot_P00558_exchange, encoded by PGK1.
- => prot_P00568 in the extracellular. prot_P00568_exchange, encoded by AK1.
- => prot_P00813 in the extracellular. prot_P00813_exchange, encoded by ADA.
- => prot_P00915 in the extracellular. prot_P00915_exchange, encoded by CA1.
- => prot_P00918 in the extracellular. prot_P00918_exchange, encoded by CA2.
- => prot_P00966 in the extracellular. prot_P00966_exchange, encoded by ASS1.
- => prot_P02647 in the extracellular. prot_P02647_exchange, encoded by APOA1.
- => prot_P02652 in the extracellular. prot_P02652_exchange, encoded by APOA2.
- => prot_P02753 in the extracellular. prot_P02753_exchange, encoded by RBP4.
- => prot_P02774 in the extracellular. prot_P02774_exchange, encoded by GC.
- => prot_P02794 in the extracellular. prot_P02794_exchange, encoded by FTH1.
- => prot_P04035 in the extracellular. prot_P04035_exchange, encoded by HMGCR.
- => prot_P04040 in the extracellular. prot_P04040_exchange, encoded by CAT.
- => prot_P04049 in the extracellular. prot_P04049_exchange, encoded by RAF1.
- => prot_P04054 in the extracellular. prot_P04054_exchange, encoded by PLA2G1B.
- => prot_P04062 in the extracellular. prot_P04062_exchange, encoded by GBA1.
- => prot_P04066 in the extracellular. prot_P04066_exchange, encoded by FUCA1.
- => prot_P04075 in the extracellular. prot_P04075_exchange, encoded by ALDOA.
- => prot_P04179 in the extracellular. prot_P04179_exchange, encoded by SOD2.
- => prot_P04180 in the extracellular. prot_P04180_exchange, encoded by LCAT.
- => prot_P04181 in the extracellular. prot_P04181_exchange, encoded by OAT.
- => prot_P04183 in the extracellular. prot_P04183_exchange, encoded by TK1.
- => prot_P04406 in the extracellular. prot_P04406_exchange, encoded by GAPDH.
- => prot_P04424 in the extracellular. prot_P04424_exchange, encoded by ASL.
- => prot_P04626 in the extracellular. prot_P04626_exchange, encoded by ERBB2.
- => prot_P04629 in the extracellular. prot_P04629_exchange, encoded by NTRK1.
- => prot_P04746 in the extracellular. prot_P04746_exchange, encoded by AMY2A.
- => prot_P04798 in the extracellular. prot_P04798_exchange, encoded by CYP1A1.
- => prot_P04818 in the extracellular. prot_P04818_exchange, encoded by TYMS.
- => prot_P04843 in the extracellular. prot_P04843_exchange, encoded by RPN1.
- => prot_P04844 in the extracellular. prot_P04844_exchange, encoded by RPN2.
- => prot_P05023 in the extracellular. prot_P05023_exchange, encoded by ATP1A1.
- => prot_P05026 in the extracellular. prot_P05026_exchange, encoded by ATP1B1.
- => prot_P05062 in the extracellular. prot_P05062_exchange, encoded by ALDOB.
- => prot_P05089 in the extracellular. prot_P05089_exchange, encoded by ARG1.
- => prot_P05091 in the extracellular. prot_P05091_exchange, encoded by ALDH2.
- => prot_P05093 in the extracellular. prot_P05093_exchange, encoded by CYP17A1.
- => prot_P05108 in the extracellular. prot_P05108_exchange, encoded by CYP11A1.
- => prot_P05129 in the extracellular. prot_P05129_exchange, encoded by PRKCG.
- => prot_P05164 in the extracellular. prot_P05164_exchange, encoded by MPO.
- => prot_P05165 in the extracellular. prot_P05165_exchange, encoded by PCCA.
- => prot_P05166 in the extracellular. prot_P05166_exchange, encoded by PCCB.
- => prot_P05177 in the extracellular. prot_P05177_exchange, encoded by CYP1A2.
- => prot_P05181 in the extracellular. prot_P05181_exchange, encoded by CYP2E1.
- => prot_P05186 in the extracellular. prot_P05186_exchange, encoded by ALPL.
- => prot_P05187 in the extracellular. prot_P05187_exchange, encoded by ALPP.
- => prot_P05413 in the extracellular. prot_P05413_exchange, encoded by FABP3.
- => prot_P05423 in the extracellular. prot_P05423_exchange, encoded by POLR3D.
- => prot_P05496 in the extracellular. prot_P05496_exchange, encoded by ATP5MC1.
- => prot_P05771 in the extracellular. prot_P05771_exchange, encoded by PRKCB.
- => prot_P06132 in the extracellular. prot_P06132_exchange, encoded by UROD.
- => prot_P06133 in the extracellular. prot_P06133_exchange, encoded by UGT2B4.
- => prot_P06213 in the extracellular. prot_P06213_exchange, encoded by INSR.
- => prot_P06239 in the extracellular. prot_P06239_exchange, encoded by LCK.
- => prot_P06241 in the extracellular. prot_P06241_exchange, encoded by FYN.
- => prot_P06276 in the extracellular. prot_P06276_exchange, encoded by BCHE.
- => prot_P06280 in the extracellular. prot_P06280_exchange, encoded by GLA.
- => prot_P06493 in the extracellular. prot_P06493_exchange, encoded by CDK1.
- => prot_P06576 in the extracellular. prot_P06576_exchange, encoded by ATP5F1B.
- => prot_P06732 in the extracellular. prot_P06732_exchange, encoded by CKM.
- => prot_P06733 in the extracellular. prot_P06733_exchange, encoded by ENO1.
- => prot_P06737 in the extracellular. prot_P06737_exchange, encoded by PYGL.
- => prot_P06744 in the extracellular. prot_P06744_exchange, encoded by GPI.
- => prot_P06746 in the extracellular. prot_P06746_exchange, encoded by POLB.
- => prot_P06858 in the extracellular. prot_P06858_exchange, encoded by LPL.
- => prot_P06865 in the extracellular. prot_P06865_exchange, encoded by HEXA.
- => prot_P07098 in the extracellular. prot_P07098_exchange, encoded by LIPF.
- => prot_P07099 in the extracellular. prot_P07099_exchange, encoded by EPHX1.
- => prot_P07101 in the extracellular. prot_P07101_exchange, encoded by TH.
- => prot_P07148 in the extracellular. prot_P07148_exchange, encoded by FABP1.
- => prot_P07195 in the extracellular. prot_P07195_exchange, encoded by LDHB.
- => prot_P07202 in the extracellular. prot_P07202_exchange, encoded by TPO.
- => prot_P07203 in the extracellular. prot_P07203_exchange, encoded by GPX1.
- => prot_P07205 in the extracellular. prot_P07205_exchange, encoded by PGK2.
- => prot_P07311 in the extracellular. prot_P07311_exchange, encoded by ACYP1.
- => prot_P07327 in the extracellular. prot_P07327_exchange, encoded by ADH1A.
- => prot_P07332 in the extracellular. prot_P07332_exchange, encoded by FES.
- => prot_P07333 in the extracellular. prot_P07333_exchange, encoded by CSF1R.
- => prot_P07339 in the extracellular. prot_P07339_exchange, encoded by CTSD.
- => prot_P07451 in the extracellular. prot_P07451_exchange, encoded by CA3.
- => prot_P07602 in the extracellular. prot_P07602_exchange, encoded by PSAP.
- => prot_P07686 in the extracellular. prot_P07686_exchange, encoded by HEXB.
- => prot_P07711 in the extracellular. prot_P07711_exchange, encoded by CTSL.
- => prot_P07738 in the extracellular. prot_P07738_exchange, encoded by BPGM.
- => prot_P07741 in the extracellular. prot_P07741_exchange, encoded by APRT.
- => prot_P07814 in the extracellular. prot_P07814_exchange, encoded by EPRS1.
- => prot_P07858 in the extracellular. prot_P07858_exchange, encoded by CTSB.
- => prot_P07864 in the extracellular. prot_P07864_exchange, encoded by LDHC.
- => prot_P07902 in the extracellular. prot_P07902_exchange, encoded by GALT.